Cardiolipin Biosynthesis CL(18:1(9Z)/20:5(5Z,8Z,11Z,14Z,17Z)/22:6(4Z,7Z,10Z,13Z,16Z,19Z)/20:2(11Z,14Z)) (SMP0215904, PW217597)

Organism: Homo sapiens
Category: Metabolite Pathway / Metabolic

Summary:
Cardiolipin (CL) is an important component of the inner mitochondrial membrane where it constitutes about 20% of the total lipid composition. It is essential for the optimal function of numerous enzymes that are involved in mitochondrial energy metabolism (Wikipedia). Cardiolipin biosynthesis occurs mainly in the mitochondria, but there also exists an alternative synthesis route for CDP-diacylglycerol that takes place in the endoplasmic reticulum. This second route may supplement this pathway. All membrane-localized enzymes are coloured dark green in the image. First, dihydroxyacetone phosphate (or glycerone phosphate) from glycolysis is used by the cytosolic enzyme glycerol-3-phosphate dehydrogenase [NAD(+)] to synthesize sn-glycerol 3-phosphate. Second, the mitochondrial outer membrane enzyme glycerol-3-phosphate acyltransferase esterifies an acyl-group to the sn-1 position of sn-glycerol 3-phosphate to form 1-acyl-sn-glycerol 3-phosphate (lysophosphatidic acid or LPA). Third, the enzyme 1-acyl-sn-glycerol-3-phosphate acyltransferase converts LPA into phosphatidic acid (PA or 1,2-diacyl-sn-glycerol 3-phosphate) by esterifying an acyl-group to the sn-2 position of the glycerol backbone. PA is then transferred to the inner mitochondrial membrane to continue cardiolipin synthesis. Fourth, magnesium-dependent phosphatidate cytidylyltransferase catalyzes the conversion of PA into CDP-diacylglycerol. Fifth, CDP-diacylglycerol--glycerol-3-phosphate 3-phosphatidyltransferase synthesizes phosphatidylglycerophosphate (PGP). Sixth, phosphatidylglycerophosphatase and protein-tyrosine phosphatase dephosphorylates PGP to form phosphatidylglycerol (PG). Last, cardiolipin synthase catalyzes the synthesis of cardiolipin by transferring a phosphatidyl group from a second CDP-diacylglycerol to PG. It requires a divalent metal cation cofactor.

Reactions among these elements:
1. Dihydroxyacetone phosphate + NADH => Glycerol 3-phosphate + NAD; catalysed by Glycerol-3-phosphate dehydrogenase [NAD(+)], cytoplasmic (GPD1)
2. CDP-DG(18:1(9Z)/20:5(5Z,8Z,11Z,14Z,17Z)) + Glycerol 3-phosphate => PGP(18:1(9Z)/20:5(5Z,8Z,11Z,14Z,17Z)) + Cytidine monophosphate; catalysed by CDP-diacylglycerol--glycerol-3-phosphate 3-phosphatidyltransferase, mitochondrial
3. Oleoyl-CoA + Glycerol 3-phosphate => Coenzyme A + LysoPA(18:1(9Z)/0:0); catalysed by Glycerol-3-phosphate acyltransferase (GPAM), glycerol-3-phosphate acyltransferase
4. LysoPA(18:1(9Z)/0:0) + Eicosapentaenoyl-CoA => Coenzyme A + PA(18:1(9Z)/20:5(5Z,8Z,11Z,14Z,17Z)); catalysed by 1-Acyl-sn-glycerol-3-phosphate acyltransferase epsilon

Proteins:
Glycerol-3-phosphate dehydrogenase [NAD(+)], cytoplasmic (GPD1, P21695); 1-Acyl-sn-glycerol-3-phosphate acyltransferase epsilon (AGPAT5, Q9NUQ2); Phosphatidate cytidylyltransferase 2 (CDS2, O95674); CDP-diacylglycerol--glycerol-3-phosphate 3-phosphatidyltransferase, mitochondrial (PGS1, Q32NB8); Phosphatidylglycerophosphatase and protein-tyrosine phosphatase 1 (PTPMT1, Q8WUK0); Cardiolipin synthase (CRLS1, Q9UJA2); Glycerol-3-phosphate acyltransferase

Genes in the diagram:
GPAM

Metabolites:
CDP-DG(18:1(9Z)/20:5(5Z,8Z,11Z,14Z,17Z)); CDP-DG(22:6(4Z,7Z,10Z,13Z,16Z,19Z)/20:2(11Z,14Z)); Coenzyme A; Cytidine monophosphate; Cytidine triphosphate; Dihydroxyacetone phosphate; Eicosapentaenoyl-CoA; Glycerol 3-phosphate; Hydrogen Ion; LysoPA(18:1(9Z)/0:0); NAD; NADH; Oleoyl-CoA; PA(18:1(9Z)/20:5(5Z,8Z,11Z,14Z,17Z)); PG(16:0/16:0); PGP(18:1(9Z)/20:5(5Z,8Z,11Z,14Z,17Z)); Phosphate; Pyrophosphate; Water

References:
PMID 16678169, PMID 21173190, PMID 22409430, PMID 18238778, PMID 24549054, PMID 7772607, PMID 14702039, PMID 17974005